One subsystem of Path2Models BMID000000142225, a genome-scale metabolic model of Listeria monocytogenes serotype 4b str. LL195: 65 reactions and 44 genes.
The model assigns no subsystems; reactions are grouped by the KEGG pathway of their KEGG reaction, so a group may be only a fragment of its pathway. Arrows are two-way because the pipeline did not curate directions.

1. ATP:UMP phosphotransferase, EC 2.7.4.14, 2.7.4.22, 2.7.4.25, 2.7.4.4
   UDP + ADP <-> ATP + UMP(2-)  (intracellular)
   Genes: BN389_13370 or BN389_19640

2. UMP:diphosphate phospho-alpha-D-ribosyltransferase, EC 2.4.2.9
   uracil + 5-phosphoribosyl diphosphate <-> diphosphate(3-) + UMP(2-)  (intracellular)
   Genes: BN389_18650 or BN389_25000

3. Orotidine-5'-phosphate:diphosphate phospho-alpha-D-ribosyl-transferase, EC 2.4.2.10
   orotate + 5-phosphoribosyl diphosphate <-> diphosphate(3-) + orotidine 5'-phosphate(3-)  (intracellular)
   Genes: BN389_18560

4. orotidine-5'-phosphate carboxy-lyase (UMP-forming), EC 4.1.1.23
   H(+) + orotidine 5'-phosphate(3-) <-> CO(2) + UMP(2-)  (intracellular)
   Genes: BN389_18570

5. ATP:uridine 5'-phosphotransferase, EC 2.7.1.48
   H(+) + ADP + UMP(2-) <-> uridine + ATP  (intracellular)
   Genes: BN389_15220

6. UTP:uridine 5'-phosphotransferase, EC 2.7.1.48
   2 H(+) + UDP + UMP(2-) <-> UTP (3-) + uridine  (intracellular)
   Genes: BN389_15220

7. GTP:uridine 5'-phosphotransferase, EC 2.7.1.48
   H(+) + uridine + GTP <-> H(+) + GDP(2-) + UMP(2-)  (intracellular)
   Genes: BN389_15220

8. GTP:cytidine 5'-phosphotransferase, EC 2.7.1.-, 2.7.1.48
   H(+) + cytidine + GTP <-> H(+) + GDP(2-) + CMP  (intracellular)
   Genes: BN389_15220

9. ITP:uridine 5'-phosphotransferase, EC 2.7.1.48
   2 H(+) + UMP(2-) + IDP <-> uridine + ITP(3-)  (intracellular)
   Genes: BN389_15220

10. ITP:cytidine 5'-phosphotransferase, EC 2.7.1.48
   2 H(+) + CMP + IDP <-> cytidine + ITP(3-)  (intracellular)
   Genes: BN389_15220

11. ATP:cytidine 5'-phosphotransferase, EC 2.7.1.-, 2.7.1.48, 2.7.1.76
   H(+) + CMP + ADP <-> ATP + cytidine  (intracellular)
   Genes: BN389_15220

12. UTP:cytidine 5'-phosphotransferase, EC 2.7.1.48
   2 H(+) + UDP + CMP <-> UTP (3-) + cytidine  (intracellular)
   Genes: BN389_15220

13. dATP:cytidine 5'-phosphotransferase, EC 2.7.1.48
   H(+) + CMP + dADP <-> dATP + cytidine  (intracellular)
   Genes: BN389_15220

14. dGTP:cytidine 5'-phosphotransferase, EC 2.7.1.48
   2 H(+) + CMP + dGDP <-> cytidine + dGTP(3-)  (intracellular)
   Genes: BN389_15220

15. dTTP:cytidine 5'-phosphotransferase, EC 2.7.1.48
   2 H(+) + dTDP + CMP <-> cytidine + dTTP(3-)  (intracellular)
   Genes: BN389_15220

16. dCTP:cytidine 5'-phosphotransferase, EC 2.7.1.48
   2 H(+) + CMP + dCDP <-> cytidine + dCTP(3-)  (intracellular)
   Genes: BN389_15220

17. dUTP:cytidine 5'-phosphotransferase, EC 2.7.1.48
   2 H(+) + CMP + dUDP <-> cytidine + dUTP(3-)  (intracellular)
   Genes: BN389_15220

18. Cytidine-5'-monophosphate phosphohydrolase, EC 3.1.3.1, 3.1.3.2, 3.1.3.5
   H2O + CMP <-> cytidine + phosphate  (intracellular)
   Genes: BN389_01490

19. Cytidine:orthophosphate alpha-D-ribosyltransferase, EC 2.4.2.2
   cytidine + phosphate <-> alpha-D-ribose 1-phosphate(2-) + cytosine  (intracellular)
   Genes: BN389_20110

20. Cytidine ribohydrolase, EC 3.2.2.1, 3.2.2.3, 3.2.2.8
   H2O + cytidine <-> beta-D-ribose + cytosine  (intracellular)
   Genes: BN389_20110

21. dUTP:uridine 5'-phosphotransferase, EC 2.7.1.48
   2 H(+) + dUDP + UMP(2-) <-> uridine + dUTP(3-)  (intracellular)
   Genes: BN389_15220

22. 2'-Deoxyuridine 5'-triphosphate:oxydized-thioredoxin 2'-oxidoreductase, EC 1.17.4.2
   thioredoxin disulfide + H2O + dUTP(3-) <-> UTP (3-) + thioredoxin  (intracellular)
   Genes: BN389_03020

23. 2'-Deoxyuridine 5'-diphosphate:oxidized-thioredoxin 2'-oxidoreductase, EC 1.17.4.1
   thioredoxin + UDP <-> thioredoxin disulfide + H2O + dUDP  (intracellular)
   Genes: BN389_21870 or BN389_21880

24. ATP:dUDP phosphotransferase, EC 2.7.4.6
   H(+) + ATP + dUDP <-> dUTP(3-) + ADP  (intracellular)
   Genes: BN389_19540

25. dUTP nucleotidohydrolase, EC 3.6.1.19, 3.6.1.23
   H2O + dUTP(3-) <-> H(+) + diphosphate(3-) + dUMP  (intracellular)
   Genes: BN389_17190 or BN389_12570

26. dCMP aminohydrolase, EC 3.5.4.12, 3.5.4.14
   H(+) + H2O + dCMP(2-) <-> NH4(+) + dUMP  (intracellular)
   Genes: BN389_15080

27. ATP:dUMP phosphotransferase, EC 2.7.4.14, 2.7.4.22, 2.7.4.25, 2.7.4.4, 2.7.4.9, 2.7.4.-
   dUDP + ADP <-> dUMP + ATP  (intracellular)
   Genes: BN389_26610

28. ATP:deoxyuridine 5'-phosphotransferase, EC 2.7.1.21, 2.7.1.76
   H(+) + dUMP + ADP <-> ATP + 2'-deoxyuridine  (intracellular)
   Genes: BN389_25060

29. deoxyuridine:orthophosphate 2-deoxy-D-ribosyltransferase, EC 2.4.2.1, 2.4.2.2, 2.4.2.23, 2.4.2.4
   2'-deoxyuridine + phosphate <-> uracil + 2-deoxy-alpha-D-ribose 1-phosphate(2-)  (intracellular)
   Genes: BN389_18810 or BN389_19780

30. uracil hydro-lyase (adding D-ribose 5-phosphate;pseudouridine-5'-phosphate-forming), EC 3.2.-.-, 4.2.1.70
   H2O + pseudouridine 5'-phosphate(2-) <-> uracil + D-ribose 5-phosphate  (intracellular)
   Genes: BN389_23070

31. 5,10-Methylenetetrahydrofolate:dUMP C-methyltransferase, EC 2.1.1.45
   (6R)-5,10-methylenetetrahydrofolate + dUMP <-> dTMP + dihydrofolate(2-)  (intracellular)
   Genes: BN389_19000

32. ATP:dTMP phosphotransferase, EC 2.7.4.12, 2.7.4.9
   dTDP + ADP <-> dTMP + ATP  (intracellular)
   Genes: BN389_26610

33. Thymidylate 5'-phosphohydrolase, EC 3.1.3.35, 3.1.3.5
   H2O + dTMP <-> thymidine + phosphate  (intracellular)
   Genes: BN389_01490

34. ATP:thymidine 5'-phosphotransferase, EC 2.7.1.21
   H(+) + dTMP + ADP <-> ATP + thymidine  (intracellular)
   Genes: BN389_25060

35. UTP:ammonia ligase (ADP-forming), EC 6.3.4.2
   2 H(+) + CTP(3-) + ADP + phosphate <-> UTP (3-) + NH4(+) + ATP  (intracellular)
   Genes: BN389_25200

36. UTP:RNA uridylyltransferase, EC 2.7.7.48, 2.7.7.52, 2.7.7.6
   diphosphate(3-) + A 3'-phosphopolynucleotide <-> UTP (3-) + A 3'-phosphopolynucleotide  (intracellular)
   Genes: BN389_02750 or BN389_02760 or BN389_18510 or BN389_25210 or BN389_25660

37. polyribonucleotide:phosphate uridylyltransferase, EC 2.7.7.8
   UDP + A 3'-phosphopolynucleotide <-> A 3'-phosphopolynucleotide + phosphate  (intracellular)
   Genes: BN389_13550

38. CTP:RNA cytidylyltransferase (DNA-directed), EC 2.7.7.48, 2.7.7.6
   A 3'-phosphopolynucleotide + CTP(3-) <-> diphosphate(3-) + A 3'-phosphopolynucleotide  (intracellular)
   Genes: BN389_02750 or BN389_02760 or BN389_18510 or BN389_25210 or BN389_25660

39. polyribonucleotide:phosphate cytidylyltransferase, EC 2.7.7.8
   CDP + A 3'-phosphopolynucleotide <-> A 3'-phosphopolynucleotide + phosphate  (intracellular)
   Genes: BN389_13550

40. Deoxycytidine triphosphate:DNA deoxynucleotidyltransferase (DNA-directed), EC 2.7.7.7
   diphosphate(3-) + DNA <-> dCTP(3-) + DNA  (intracellular)
   Genes: BN389_00020 or BN389_01790 or BN389_13440 or BN389_15060 or BN389_15900 or BN389_15990 or BN389_26730

41. dCTP:uridine 5'-phosphotransferase, EC 2.7.1.48
   2 H(+) + dCDP + UMP(2-) <-> uridine + dCTP(3-)  (intracellular)
   Genes: BN389_15220

42. 2'-Deoxyuridine 5'-triphosphate:oxydized-thioredoxin 2'-oxidoreductase, EC 1.17.4.2
   thioredoxin + CTP(3-) <-> thioredoxin disulfide + H2O + dCTP(3-)  (intracellular)
   Genes: BN389_03020

43. ATP:dCDP phosphotransferase, EC 2.7.4.6
   H(+) + ATP + dCDP <-> dCTP(3-) + ADP  (intracellular)
   Genes: BN389_19540

44. NADPH:oxidized-thioredoxin oxidoreductase, EC 1.6.4.5, 1.8.1.9
   H(+) + thioredoxin disulfide + NADPH <-> thioredoxin + NADP(+)  (intracellular)
   Genes: BN389_19870 or BN389_23580 or BN389_24410

45. 2'-Deoxycytidine diphosphate:oxidized-thioredoxin 2'-oxidoreductase, EC 1.17.4.1
   thioredoxin + CDP <-> thioredoxin disulfide + H2O + dCDP  (intracellular)
   Genes: BN389_21870 or BN389_21880

46. ATP:dCMP phosphotransferase, EC 2.7.4.14, 2.7.4.25, 2.7.4.-
   dCDP + ADP <-> dCMP(2-) + ATP  (intracellular)
   Genes: BN389_19640

47. 2'-Deoxycytidine 5'-monophosphate phosphohydrolase, EC 3.1.3.-, 3.1.3.5
   H2O + dCMP(2-) <-> 2'-deoxycytidine + phosphate  (intracellular)
   Genes: BN389_01490

48. dCDP nucleotidohydrolase, EC 3.6.1.12, 3.6.1.15, 3.6.1.19, 3.6.1.6, 3.6.1.9
   H2O + dCDP <-> H(+) + dCMP(2-) + phosphate  (intracellular)
   Genes: BN389_19640

49. dATP:uridine 5'-phosphotransferase, EC 2.7.1.48
   H(+) + dADP + UMP(2-) <-> dATP + uridine  (intracellular)
   Genes: BN389_15220

50. dGTP:uridine 5'-phosphotransferase, EC 2.7.1.48
   2 H(+) + dGDP + UMP(2-) <-> uridine + dGTP(3-)  (intracellular)
   Genes: BN389_15220

51. dTTP:uridine 5'-phosphotransferase, EC 2.7.1.48
   2 H(+) + dTDP + UMP(2-) <-> uridine + dTTP(3-)  (intracellular)
   Genes: BN389_15220

52. deoxythymidine triphosphate:DNA deoxynucleotidyltransferase (DNA-directed), EC 2.7.7.7
   diphosphate(3-) + DNA <-> dTTP(3-) + DNA  (intracellular)
   Genes: BN389_00020 or BN389_01790 or BN389_13440 or BN389_15060 or BN389_15900 or BN389_15990 or BN389_26730

53. ATP:dTDP phosphotransferase, EC 2.7.4.6
   H(+) + dTDP + ATP <-> dTTP(3-) + ADP  (intracellular)
   Genes: BN389_19540

54. Uridine 5'-monophosphate phosphohydrolase, EC 3.1.3.1, 3.1.3.2, 3.1.3.25, 3.1.3.31, 3.1.3.5, 3.1.4.16
   H2O + UMP(2-) <-> uridine + phosphate  (intracellular)
   Genes: BN389_01490

55. Uridine triphosphate pyrophosphohydrolase, EC 3.1.3.31, 3.1.4.1, 3.6.1.19, 3.6.1.23, 3.6.1.8, 3.6.1.9
   H(+) + diphosphate(3-) + UMP(2-) <-> UTP (3-) + H2O  (intracellular)
   Genes: BN389_12570

56. ATP:UDP phosphotransferase, EC 2.7.4.6
   H(+) + UDP + ATP <-> UTP (3-) + ADP  (intracellular)
   Genes: BN389_19540

57. UTP:L-glutamine amido-ligase (ADP-forming), EC 6.3.4.2
   2 H(+) + CTP(3-) + ADP + L-glutamate + phosphate <-> UTP (3-) + H2O + ATP + L-glutamine zwitterion  (intracellular)
   Genes: BN389_25200

58. hydrogen-carbonate:L-glutamine amido-ligase (ADP-forming, carbamate-phosphorylating), EC 6.3.5.5
   H2O + 2 ATP + L-glutamine zwitterion + bicarbonate <-> 2 H(+) + carbamoyl phosphate(2-) + 2 ADP + L-glutamate + phosphate  (intracellular)
   Genes: BN389_18600 or BN389_18610

59. carbamoyl-phosphate:L-aspartate carbamoyltransferase, EC 2.1.3.2
   H(+) + N-carbamoyl-L-aspartate(2-) + phosphate <-> carbamoyl phosphate(2-) + L-aspartate(1-)  (intracellular)
   Genes: BN389_18630

60. (S)-dihydroorotate:fumarate oxidoreductase, EC 1.3.98.1
   orotate + succinate(2-) <-> (S)-dihydroorotate + fumarate(2-)  (intracellular)
   Genes: BN389_18580

61. (S)-dihydroorotate amidohydrolase, EC 3.5.2.3
   H2O + (S)-dihydroorotate <-> H(+) + N-carbamoyl-L-aspartate(2-)  (intracellular)
   Genes: BN389_18620

62. (S)-dihydroorotate:quinone oxidoreductase, EC 1.3.5.2
   orotate + a quinol <-> a quinone + (S)-dihydroorotate  (intracellular)
   Genes: BN389_18580

63. (S)-dihydroorotate:NAD+ oxidoreductase, EC 1.3.1.14, 1.3.3.2, 1.3.99.11
   H(+) + NADH(2-) + orotate <-> (S)-dihydroorotate + NAD(+)  (intracellular)
   Genes: BN389_18580

64. ATP:CDP phosphotransferase, EC 2.7.4.3, 2.7.4.6
   H(+) + CDP + ATP <-> CTP(3-) + ADP  (intracellular)
   Genes: BN389_19540

65. ATP:CMP phosphotransferase, EC 2.7.4.14, 2.7.4.25, 2.7.4.3
   CDP + ADP <-> ATP + CMP  (intracellular)
   Genes: BN389_19640

Subsystem: Pyrimidine metabolism